One subsystem of Gut microbiome atlas model msp_0151, a genome-scale metabolic model of Butyricimonas synergistica 2 (metagenomic species pangenome msp_0151): 3 reactions.
The model file names no subsystems; reactions are grouped by the subsystem or pathway that their identifiers have in BiGG, VMH, KEGG or MetaCyc, so a group may be only a fragment of its pathway.

1. D-Glucuronolactone:NAD+ oxidoreductase, EC 1.2.1.3
   2 H2O + NAD + Glucurone → NADH + 3 H+ + D-Glucarate  (cytosol)

2. rxn07489, EC 3.1.3.-
   H2O + L-Galactose 1-phosphate → Phosphate + H+ + L-Galactose  (cytosol)

3. L-ascorbate 6-phosphate lactonase, EC 3.1.1.-
   H2O + L-Ascorbate 6-phosphate → 3-keto-L-gulonate-6-phosphate  (cytosol)

Subsystem: Ascorbate and aldarate metabolism